One subsystem of AGORA2 Streptococcus thermophilus MN ZLW 002, a genome-scale metabolic model of Streptococcus thermophilus MN ZLW 002, version 2.01: 3 reactions and 8 genes.

1. beta-D-Galactosyl-1,4-beta-D-glucosylceramide galactohydrolase
   beta-D-Galactosyl-1,4-beta-D-glucosylceramide + H2O <=> D-Galactose + D-glucosyl-N-acylsphingosine  (cytosol)
   Genes: Y1U_RS06660 or H0506_RS06345

2. beta-D-Galactosyl-1,4-beta-D-glucosylceramide galactohydrolase
   beta-D-Galactosyl-1,4-beta-D-glucosylceramide + H2O <=> beta D-Galactose + D-glucosyl-N-acylsphingosine  (cytosol)
   Genes: H0506_RS06345 or Y1U_RS06660

3. Sphingomyelin Phosphodiesterase, EC 3.1.4.12
   H2O + sphingomyelin betaine => choline phosphate(1-) + N-acylsphingosine + H+  (cytosol)
   Genes: Y1U_RS00860 or Y1U_RS00855 or Y1U_RS00840 or WP_014607883.1 or Y1U_RS00845 or Y1U_RS00850

Genes: Y1U_RS06660, H0506_RS06345, Y1U_RS00860, Y1U_RS00855, Y1U_RS00840, WP_014607883.1, Y1U_RS00845, Y1U_RS00850

Subsystem: Sphingolipid metabolism